Organism: Rattus norvegicus
Category: Metabolic

Reactions:
1. NADH + Dihydroxyacetone phosphate + Hydrogen Ion => NAD + Glycerol 3-phosphate; catalysed by Glycerol-3-phosphate dehydrogenase [NAD(+)], cytoplasmic (Gpd1l)
2. Pentadecanoyl-CoA + Glycerol 3-phosphate => Coenzyme A + LPA(15:0/0:0); catalysed by Glycerol-3-phosphate acyltransferase 2, mitochondrial (Gpat2)
3. Transport: LPA(15:0/0:0) [Mitochondrial Outer Membrane] => LPA(15:0/0:0) [Endoplasmic Reticulum Membrane]
4. LPA(15:0/0:0) + Palmitoleyl-CoA => Coenzyme A + PA(15:0/16:1(9Z)); catalysed by 1-acylglycerol-3-phosphate O-acyltransferase 1
5. Water + PA(15:0/16:1(9Z)) => DG(15:0/16:1(9Z)/0:0) + Phosphate; catalysed by Lipin 2
6. Osbondoyl-CoA + DG(15:0/16:1(9Z)/0:0) => Coenzyme A + TG(15:0/16:1(9Z)/22:5(4Z,7Z,10Z,13Z,16Z)); catalysed by Diacylglycerol O-acyltransferase (Dgat1)

Linked pathways:
Glycolysis via Dihydroxyacetone phosphate

Proteins:
Glycerol-3-phosphate dehydrogenase [NAD(+)] (Gpd1l, D3ZAP9); Glycerol-3-phosphate acyltransferase 2, mitochondrial (Gpat2, D3ZI76); 1-acylglycerol-3-phosphate O-acyltransferase 1; Lipin 2; Diacylglycerol O-acyltransferase 1 (Dgat1, Q9ERM3)

Metabolites:
Coenzyme A; DG(15:0/16:1(9Z)/0:0); Dihydroxyacetone phosphate; Glycerol 3-phosphate; Hydrogen Ion; LPA(15:0/0:0); NAD; NADH; Osbondoyl-CoA; PA(15:0/16:1(9Z)); Palmitoleyl-CoA; Pentadecanoyl-CoA; Phosphate; TG(15:0/16:1(9Z)/22:5(4Z,7Z,10Z,13Z,16Z)); Water

Description:
A triglyceride (TG, triacylglycerol, TAG, or triacylglyceride) is an ester derived from glycerol and three fatty acids. Triglycerides are the main constituents of body fat in humans and other animals, as well as vegetable fat. They are also present in the blood to enable the bidirectional transference of adipose fat and blood glucose from the liver, and are a major component of human skin oils (Wikipedia). De novo biosynthesis of triglycerides is also known as the phosphatidic acid pathway, and it is mainly associated with the liver and adipose tissue. All membrane-localized enzymes are coloured dark green in the image. First, dihydroxyacetone phosphate (or glycerone phosphate) from glycolysis is used by the cytosolic enzyme glycerol-3-phosphate dehydrogenase [NAD(+)] to synthesize sn-glycerol 3-phosphate. Second, the mitochondrial outer membrane enzyme glycerol-3-phosphate acyltransferase esterifies an acyl-group to the sn-1 position of sn-glycerol 3-phosphate to form 1-acyl-sn-glycerol 3-phosphate (lysophosphatidic acid or LPA). The next three steps are localized to the endoplasmic reticulum membrane. The enzyme 1-acyl-sn-glycerol-3-phosphate acyltransferase converts LPA into phosphatidic acid (1,2-diacyl-sn-glycerol 3-phosphate) by esterifying an acyl-group to the sn-2 position of the glycerol backbone. Next, magnesium-dependent phosphatidate phosphatase catalyzes the conversion of phosphatidic acid into diacylglycerol. Last, the enzyme diacylglycerol O-acyltransferase synthesizes triacylglycerol from diacylglycerol and a fatty acyl-CoA.

Pathway: De Novo Triacylglycerol Biosynthesis TG(15:0/16:1(9Z)/22:5(4Z,7Z,10Z,13Z,16Z)) (SMP0088829, PW089848)